# Biosynthesis of cofactors - Mycobacterium vicinigordonae (part 2 of 2)
KEGG pathway mgor01240
Organism: Mycobacterium vicinigordonae (Prokaryotes > Bacteria > Actinomycetota > Mycobacterium)
Projected from a reference pathway through KEGG orthologs, so not all of it need apply to this organism.

[Menaquinone biosynthesis, chorismate (+ polyprenyl-PP) => menaquinol (module M00116, partly present)]
(5) 2-Succinylbenzoate => 2-Succinylbenzoyl-CoA. ATP + 2-Succinylbenzoate + CoA <=> AMP + Diphosphate + 2-Succinylbenzoyl-CoA (R04030, EC 6.2.1.26). Catalysed by o-succinylbenzoate---CoA ligase: H0P51_04420.
(6) 2-Succinylbenzoyl-CoA => 1,4-Dihydroxy-2-naphthoyl-CoA. 2-Succinylbenzoyl-CoA <=> 1,4-Dihydroxy-2-naphthoyl-CoA + H2O (R07263, EC 4.1.3.36). Catalysed by naphthoate synthase: H0P51_04455.
(7) 1,4-Dihydroxy-2-naphthoyl-CoA => 1,4-Dihydroxy-2-naphthoate. 1,4-Dihydroxy-2-naphthoyl-CoA + H2O <=> 1,4-Dihydroxy-2-naphthoate + CoA (R07262, EC 3.1.2.28). Catalysed by 1,4-dihydroxy-2-naphthoyl-CoA hydrolase: H0P51_14770.
(8) 1,4-Dihydroxy-2-naphthoate + all-trans-Polyprenyl diphosphate => Demethylmenaquinol. all-trans-Polyprenyl diphosphate + 1,4-Dihydroxy-2-naphthoate <=> Demethylmenaquinol + Diphosphate + CO2 (R10757, EC 2.5.1.74). Catalysed by 1,4-dihydroxy-2-naphthoate polyprenyltransferase: H0P51_04395.
(9) Demethylmenaquinol => Menaquinol. Demethylmenaquinol + S-Adenosyl-L-methionine <=> Menaquinol + S-Adenosyl-L-homocysteine (R09736, EC 2.1.1.163). Catalysed by demethylmenaquinone methyltransferase / 2-methoxy-6-polyprenyl-1,4-benzoquinol methylase: H0P51_04515, H0P51_09265.

[Tetrahydrofolate biosynthesis, mediated by ribA and trpF, GTP => THF (module M00840, partly present)]
(1) GTP => 2,5-Diamino-6-(5-phospho-D-ribosylamino)pyrimidin-4(3H)-one. Reaction R00425 (H0P51_12075, H0P51_15340, H0P51_27830), as in step 1 of module M00125.
(2) 2,5-Diamino-6-(5-phospho-D-ribosylamino)pyrimidin-4(3H)-one => Dihydroneopterin phosphate. Reaction R11072. No gene is listed for this step.
(3) Dihydroneopterin phosphate => 7,8-Dihydroneopterin. Reaction R04621. No gene is listed for this step.
(4) 7,8-Dihydroneopterin => 6-(Hydroxymethyl)-7,8-dihydropterin. 7,8-Dihydroneopterin <=> Glycolaldehyde + 6-(Hydroxymethyl)-7,8-dihydropterin (R03504, EC 4.1.2.25). Catalysed by 7,8-dihydroneopterin aldolase/epimerase/oxygenase: folB (H0P51_26070).
(5) 6-(Hydroxymethyl)-7,8-dihydropterin => 6-Hydroxymethyl-7,8-dihydropterin diphosphate. ATP + 6-(Hydroxymethyl)-7,8-dihydropterin <=> AMP + 6-Hydroxymethyl-7,8-dihydropterin diphosphate (R03503, EC 2.7.6.3). Catalysed by 2-amino-4-hydroxy-6-hydroxymethyldihydropteridine diphosphokinase: folK (H0P51_26065).
(6) From the product of step 4: 6-(Hydroxymethyl)-7,8-dihydropterin => Dihydropteroate. 6-(Hydroxymethyl)-7,8-dihydropterin + 4-Aminobenzoate <=> Dihydropteroate + H2O (R03066, EC 2.5.1.15). Catalysed by dihydropteroate synthase: folP (H0P51_26075).
(7) From the product of step 5: 6-Hydroxymethyl-7,8-dihydropterin diphosphate => Dihydropteroate. 6-Hydroxymethyl-7,8-dihydropterin diphosphate + 4-Aminobenzoate <=> Diphosphate + Dihydropteroate (R03067, EC 2.5.1.15). Catalysed by dihydropteroate synthase: folP.
(8) Dihydropteroate => Dihydrofolate. ATP + Dihydropteroate + L-Glutamate <=> ADP + Orthophosphate + Dihydrofolate (R02237, EC 6.3.2.12, 6.3.2.17). Catalysed by dihydrofolate synthase / folylpolyglutamate synthase: H0P51_19075.
(9) Dihydrofolate <=> Tetrahydrofolate. Tetrahydrofolate + NAD+ <=> Dihydrofolate + NADH + H+ (R00936, EC 1.5.1.3). Catalysed by dihydrofolate reductase: H0P51_10815. Alternatively: Tetrahydrofolate + NADP+ <=> Dihydrofolate + NADPH + H+ (R00939, EC 1.5.1.3). Catalysed by dihydrofolate reductase: H0P51_10815.

[De novo pyrimidine biosynthesis, glutamine (+ PRPP) => UMP (module M00051, partly present)]
(1) L-Glutamine => Carbamoyl phosphate. 2 ATP + L-Glutamine + HCO3- + H2O <=> 2 ADP + Orthophosphate + L-Glutamate + Carbamoyl phosphate (R00575, EC 6.3.5.5). Catalysed by carbamoyl-phosphate synthase large subunit: carB (H0P51_11950); carbamoyl-phosphate synthase small subunit: carA (H0P51_11945).
(2) Carbamoyl phosphate => N-Carbamoyl-L-aspartate. Carbamoyl phosphate + L-Aspartate <=> Orthophosphate + N-Carbamoyl-L-aspartate (R01397, EC 2.1.3.2). Catalysed by aspartate carbamoyltransferase catalytic subunit: H0P51_11930.
(3) N-Carbamoyl-L-aspartate => (S)-Dihydroorotate. (S)-Dihydroorotate + H2O <=> N-Carbamoyl-L-aspartate (R01993, EC 3.5.2.3). Catalysed by dihydroorotase: H0P51_11935.
(4) (S)-Dihydroorotate => Orotate. (S)-Dihydroorotate + Quinone <=> Orotate + Hydroquinone (R01868, EC 1.3.5.2). Catalysed by dihydroorotate dehydrogenase: H0P51_16655.
(5) Orotate + 5-Phospho-alpha-D-ribose 1-diphosphate => Orotidine 5'-phosphate. Orotidine 5'-phosphate + Diphosphate <=> Orotate + 5-Phospho-alpha-D-ribose 1-diphosphate (R01870, EC 2.4.2.10). Catalysed by orotate phosphoribosyltransferase: H0P51_03470.
(6) Orotidine 5'-phosphate => UMP. Orotidine 5'-phosphate <=> UMP + CO2 (R00965, EC 4.1.1.23). Catalysed by orotidine-5'-phosphate decarboxylase: pyrF (H0P51_11955).

[Thiamine biosynthesis, prokaryotes, AIR (+ DXP/glycine) => TMP/TPP (module M00895, partly present)]
(1) Sulfur-carrier protein => Adenylyl-[sulfur-carrier protein]. Reaction R07459. No gene is listed for this step.
(2) Adenylyl-[sulfur-carrier protein] => Thiocarboxy-[sulfur-carrier protein]. Reaction R07461. No gene is listed for this step.
(3) New starting compound: Glycine => Iminoglycine. Glycine + Oxygen <=> Iminoglycine + Hydrogen peroxide (R07463, EC 1.4.3.19). Catalysed by glycine oxidase: thiO (H0P51_03710).
(4) 1-Deoxy-D-xylulose 5-phosphate + Iminoglycine + Thiocarboxy-[sulfur-carrier protein] => 2-[(2R,5Z)-2-Carboxy-4-methylthiazol-5(2H)-ylidene]ethyl phosphate. 1-Deoxy-D-xylulose 5-phosphate + Iminoglycine + Thiocarboxy-[sulfur-carrier protein] <=> 2-[(2R,5Z)-2-Carboxy-4-methylthiazol-5(2H)-ylidene]ethyl phosphate + Sulfur-carrier protein + 2 H2O (R10247, EC 2.8.1.10). Catalysed by thiazole synthase: H0P51_03720.
(5) 2-[(2R,5Z)-2-Carboxy-4-methylthiazol-5(2H)-ylidene]ethyl phosphate => 2-(2-Carboxy-4-methylthiazol-5-yl)ethyl phosphate. Reaction R09977. No gene is listed for this step.
(6) New starting compound: Aminoimidazole ribotide => 4-Amino-2-methyl-5-(phosphooxymethyl)pyrimidine. Aminoimidazole ribotide + S-Adenosyl-L-methionine <=> 4-Amino-2-methyl-5-(phosphooxymethyl)pyrimidine + 5'-Deoxyadenosine + L-Methionine + Formate + CO (R03472, EC 4.1.99.17). Catalysed by phosphomethylpyrimidine synthase: thiC (H0P51_03780).
(7) 4-Amino-2-methyl-5-(phosphooxymethyl)pyrimidine => 4-Amino-5-hydroxymethyl-2-methylpyrimidine diphosphate. ATP + 4-Amino-2-methyl-5-(phosphooxymethyl)pyrimidine <=> ADP + 4-Amino-5-hydroxymethyl-2-methylpyrimidine diphosphate (R04509, EC 2.7.4.7). Catalysed by hydroxymethylpyrimidine/phosphomethylpyrimidine kinase: thiD (H0P51_03775).
(8) 4-Amino-5-hydroxymethyl-2-methylpyrimidine diphosphate + 2-(2-Carboxy-4-methylthiazol-5-yl)ethyl phosphate => Thiamin monophosphate. 4-Amino-5-hydroxymethyl-2-methylpyrimidine diphosphate + 2-(2-Carboxy-4-methylthiazol-5-yl)ethyl phosphate <=> Thiamin monophosphate + Diphosphate + CO2 (R10712, EC 2.5.1.3). Catalysed by thiamine-phosphate pyrophosphorylase: H0P51_03705.
(9) Thiamin monophosphate => Thiamin diphosphate. ATP + Thiamin monophosphate <=> ADP + Thiamin diphosphate (R00617, EC 2.7.4.16). Catalysed by thiamine-monophosphate kinase: H0P51_09515.

[Molybdenum cofactor biosynthesis, GTP => molybdenum cofactor (module M00880, partly present)]
(1) GTP => (8S)-3',8-Cyclo-7,8-dihydroguanosine 5'-triphosphate. GTP + S-Adenosyl-L-methionine + Reduced acceptor <=> (8S)-3',8-Cyclo-7,8-dihydroguanosine 5'-triphosphate + 5'-Deoxyadenosine + L-Methionine + Acceptor (R09394, EC 4.1.99.22). Catalysed by GTP 3',8-cyclase: moaA (H0P51_23885).
(2) (8S)-3',8-Cyclo-7,8-dihydroguanosine 5'-triphosphate => Precursor Z. (8S)-3',8-Cyclo-7,8-dihydroguanosine 5'-triphosphate + H2O <=> Precursor Z + Diphosphate (R11372, EC 4.6.1.17). Catalysed by cyclic pyranopterin monophosphate synthase: moaC (H0P51_23910).
(3) Precursor Z => Molybdopterin. Precursor Z + 2 Thiocarboxy-[sulfur-carrier protein] <=> Molybdopterin + 2 Sulfur-carrier protein (R09395, EC 2.8.1.12). Catalysed by molybdopterin synthase catalytic subunit: H0P51_23900.
(4) Molybdopterin => Adenylated molybdopterin. Reaction R09726. No gene is listed for this step.
(5) Adenylated molybdopterin => Molybdoenzyme molybdenum cofactor. Adenylated molybdopterin + Molybdate <=> Molybdoenzyme molybdenum cofactor + AMP + H2O (R09735, EC 2.10.1.1). Catalysed by molybdopterin molybdotransferase: H0P51_03860, H0P51_23125.

[C1-unit interconversion, prokaryotes (module M00140, partly present)]
(1) Tetrahydrofolate => 5,10-Methylenetetrahydrofolate. 5,10-Methylenetetrahydrofolate + Glycine + H2O <=> Tetrahydrofolate + L-Serine (R00945, EC 2.1.2.1). Catalysed by glycine hydroxymethyltransferase: H0P51_22300.
(2) 5,10-Methylenetetrahydrofolate <=> 5,10-Methenyltetrahydrofolate. 5,10-Methylenetetrahydrofolate + NADP+ <=> 5,10-Methenyltetrahydrofolate + NADPH (R01220, EC 1.5.1.5). Catalysed by methylenetetrahydrofolate dehydrogenase (NADP+) / methenyltetrahydrofolate cyclohydrolase: H0P51_05840.
(3) 5,10-Methenyltetrahydrofolate <=> 10-Formyltetrahydrofolate. 5,10-Methenyltetrahydrofolate + H2O <=> 10-Formyltetrahydrofolate + H+ (R01655, EC 3.5.4.9). Catalysed by methylenetetrahydrofolate dehydrogenase (NADP+) / methenyltetrahydrofolate cyclohydrolase: H0P51_05840.
(4) 10-Formyltetrahydrofolate => Tetrahydrofolate. Reaction R00943. No gene is listed for this step.

[Further reactions]
- Cobalt-sirohydrochlorin => Cobalt-factor III. Cobalt-sirohydrochlorin + S-Adenosyl-L-methionine <=> Cobalt-factor III + S-Adenosyl-L-homocysteine (R05808, EC 2.1.1.151). Catalysed by precorrin-2 C20-methyltransferase / precorrin-3B C17-methyltransferase: H0P51_16415.
- Cobalt-precorrin 4 => Cobalt-precorrin 5A. Cobalt-precorrin 4 + S-Adenosyl-L-methionine <=> Cobalt-precorrin 5A + S-Adenosyl-L-homocysteine (R05810, EC 2.1.1.271). Catalysed by precorrin-4/cobalt-precorrin-4 C11-methyltransferase: cobM.
- Cobalt-precorrin 6 => Cobalt-dihydro-precorrin 6. Cobalt-precorrin 6 + NADH + H+ <=> Cobalt-dihydro-precorrin 6 + NAD+ (R05812, EC 1.3.1.106). Catalysed by precorrin-6A/cobalt-precorrin-6A reductase: H0P51_16425.
- Cobalt-dihydro-precorrin 6 => Cobalt-precorrin 7. Cobalt-dihydro-precorrin 6 + S-Adenosyl-L-methionine <=> Cobalt-precorrin 7 + S-Adenosyl-L-homocysteine + CO2 (R07774, EC 2.1.1.196). Catalysed by precorrin-6B C5,15-methyltransferase / cobalt-precorrin-6B C5,C15-methyltransferase: cbiE.
- Cobalt-precorrin 7 => Cobalt-precorrin 8. Cobalt-precorrin 7 + S-Adenosyl-L-methionine <=> Cobalt-precorrin 8 + S-Adenosyl-L-homocysteine (R07775, EC 2.1.1.289). Catalysed by precorrin-6B C5,15-methyltransferase / cobalt-precorrin-6B C5,C15-methyltransferase: cbiE.
- Cobalt-precorrin 8 <=> Cobyrinate (R05814, EC 5.4.99.60). Catalysed by precorrin-8X/cobalt-precorrin-8 methylmutase: H0P51_16410.
- Cobyrinate => Cob(II)yrinate a,c diamide. Cobyrinate + 2 L-Glutamine + 2 ATP + 2 H2O <=> Cob(II)yrinate a,c diamide + 2 L-Glutamate + 2 ADP + 2 Orthophosphate (R05815, EC 6.3.5.11). Catalysed by cobyrinic acid a,c-diamide synthase: H0P51_10515.
- 3-Ketoglutaryl-[acp] methyl ester => 3-Hydroxyglutaryl-[acp] methyl ester. 3-Ketoglutaryl-[acp] methyl ester + NADPH + H+ <=> 3-Hydroxyglutaryl-[acp] methyl ester + NADP+ (R10116, EC 1.1.1.100). Catalysed by 3-oxoacyl-[acyl-carrier protein] reductase: H0P51_01300, H0P51_01585, H0P51_02860, H0P51_06555, H0P51_08165, H0P51_08590, H0P51_08615, H0P51_13775, H0P51_16360, H0P51_17880, fabG (H0P51_20185), H0P51_24380.
- 3-Ketopimeloyl-[acp] methyl ester => 3-Hydroxypimeloyl-[acp] methyl ester. 3-Ketopimeloyl-[acp] methyl ester + NADPH + H+ <=> 3-Hydroxypimeloyl-[acp] methyl ester + NADP+ (R10120, EC 1.1.1.100). Catalysed by 3-oxoacyl-[acyl-carrier protein] reductase: H0P51_01300, H0P51_01585, H0P51_02860, H0P51_06555, H0P51_08165, H0P51_08590, H0P51_08615, H0P51_13775, H0P51_16360, H0P51_17880, fabG, H0P51_24380.
- 2-Methoxy-6-all-trans-polyprenyl-1,4-benzoquinol => 5-Methoxy-2-methyl-3-(all-trans-polyprenyl)benzene-1,4-diol. S-Adenosyl-L-methionine + 2-Methoxy-6-all-trans-polyprenyl-1,4-benzoquinol <=> S-Adenosyl-L-homocysteine + 5-Methoxy-2-methyl-3-(all-trans-polyprenyl)benzene-1,4-diol (R09737, EC 2.1.1.201). Catalysed by demethylmenaquinone methyltransferase / 2-methoxy-6-polyprenyl-1,4-benzoquinol methylase: H0P51_04515, H0P51_09265.
- D-Fructose 6-phosphate => D-Mannose 6-phosphate. D-Mannose 6-phosphate <=> D-Fructose 6-phosphate (R00772, EC 5.3.1.8). Catalysed by mannose-6-phosphate isomerase: manA (H0P51_06390).
- D-Mannose 1-phosphate => GDP-mannose. GTP + D-Mannose 1-phosphate <=> Diphosphate + GDP-mannose (R00885, EC 2.7.7.13). Catalysed by mannose-1-phosphate guanylyltransferase: H0P51_06340.
- D-Glucose 1-phosphate => UDP-glucose. UTP + D-Glucose 1-phosphate <=> Diphosphate + UDP-glucose (R00289, EC 2.7.7.9). Catalysed by UTP--glucose-1-phosphate uridylyltransferase: H0P51_23130.
- UDP-glucose => UDP-glucuronate. UDP-glucose + H2O + 2 NAD+ <=> UDP-glucuronate + 2 NADH + 2 H+ (R00286, EC 1.1.1.22). Catalysed by UDPglucose 6-dehydrogenase: H0P51_03265.
- L-Gulonate => L-Gulono-1,4-lactone. L-Gulono-1,4-lactone + H2O <=> L-Gulonate (R02933, EC 3.1.1.17). Catalysed by gluconolactonase: H0P51_08470, H0P51_16695.
- 2-Oxo-3-hydroxy-4-phosphobutanoate <=> O-Phospho-4-hydroxy-L-threonine. O-Phospho-4-hydroxy-L-threonine + 2-Oxoglutarate <=> 2-Oxo-3-hydroxy-4-phosphobutanoate + L-Glutamate (R05085, EC 2.6.1.52). Catalysed by phosphoserine aminotransferase: H0P51_23815.
- Pyridoxine phosphate => Pyridoxal phosphate. Pyridoxine phosphate + Oxygen <=> Hydrogen peroxide + Pyridoxal phosphate (R00278, EC 1.4.3.5). Catalysed by pyridoxamine 5'-phosphate oxidase: pdxH (H0P51_19570), pdxH (H0P51_23790).
- (2S)-2-Phospholactate => (2S)-Lactyl-2-diphospho-5'-guanosine. (2S)-2-Phospholactate + GTP <=> (2S)-Lactyl-2-diphospho-5'-guanosine + Diphosphate (R09397, EC 2.7.7.68). Catalysed by 2-phospho-L-lactate/phosphoenolpyruvate guanylyltransferase: cofC (H0P51_09495).
- (2S)-Lactyl-2-diphospho-5'-guanosine + 7,8-Didemethyl-8-hydroxy-5-deazariboflavin => Coenzyme F420-0. 7,8-Didemethyl-8-hydroxy-5-deazariboflavin + (2S)-Lactyl-2-diphospho-5'-guanosine <=> Coenzyme F420-0 + GMP (R09398, EC 2.7.8.28). Catalysed by LPPG:FO 2-phospho-L-lactate transferase: H0P51_06360, H0P51_22655.
- 3-Aminopropanal => beta-Alanine. 3-Aminopropanal + NAD+ + H2O <=> beta-Alanine + NADH + H+ (R00904, EC 1.2.1.3). Catalysed by aldehyde dehydrogenase (NAD+): H0P51_01890, H0P51_02700, H0P51_07370, H0P51_09600, H0P51_13710, H0P51_14010, H0P51_19600, H0P51_21470, H0P51_21975, H0P51_23240, H0P51_25135.
- 8-Amino-7-(carboxyamino)nonanoate => Dethiobiotin. 8-Amino-7-(carboxyamino)nonanoate + ATP <=> Dethiobiotin + ADP + Orthophosphate (R12934, EC 6.3.3.3). Catalysed by dethiobiotin synthetase: bioD.
- L-Glutamate => gamma-L-Glutamyl-L-cysteine. ATP + L-Glutamate + L-Cysteine <=> ADP + Orthophosphate + gamma-L-Glutamyl-L-cysteine (R00894, EC 6.3.2.2). Catalysed by glutamate---cysteine ligase: egtA (H0P51_26690).
- D-Ribose 5-phosphate + D-Glyceraldehyde 3-phosphate + L-Glutamine => Pyridoxal phosphate. D-Ribose 5-phosphate + D-Glyceraldehyde 3-phosphate + L-Glutamine <=> Pyridoxal phosphate + L-Glutamate + 3 H2O + Orthophosphate (R10089, EC 4.3.3.6). Catalysed by pyridoxal 5'-phosphate synthase pdxS subunit: pdxS (H0P51_11495); pyridoxal 5'-phosphate synthase pdxT subunit: pdxT (H0P51_11505).
- Chorismate => 4-Amino-4-deoxychorismate. Chorismate + L-Glutamine <=> 4-Amino-4-deoxychorismate + L-Glutamate (R01716, EC 2.6.1.85). Catalysed by para-aminobenzoate synthetase component II: H0P51_00090; para-aminobenzoate synthetase component I: H0P51_23040.
- 4-Amino-4-deoxychorismate => 4-Aminobenzoate. 4-Amino-4-deoxychorismate <=> 4-Aminobenzoate + Pyruvate (R05553, EC 4.1.3.38). Catalysed by 4-amino-4-deoxychorismate lyase: H0P51_24890.
- Phylloquinone => Phylloquinol. Phylloquinone + NADH + H+ <=> Phylloquinol + NAD+ (R03816, EC 1.6.5.2). Catalysed by NAD(P)H dehydrogenase (quinone): wrbA (H0P51_09400).
- Heme => Heme O. Heme + H2O + trans,trans-Farnesyl diphosphate <=> Heme O + Diphosphate (R07411, EC 2.5.1.141). Catalysed by heme o synthase: H0P51_12245.
- Heme O => Heme A. Heme O + H2O + 2 Acceptor <=> Heme A + 2 Reduced acceptor (R07412, EC 1.17.99.9). Catalysed by heme a synthase: H0P51_12270.
- GTP => 7,8-Dihydroneopterin 3'-triphosphate. GTP + H2O <=> 7,8-Dihydroneopterin 3'-triphosphate + Formate (R00424, EC 3.5.4.16). Catalysed by GTP cyclohydrolase IA: folE (H0P51_26080), H0P51_27355.
- 4-Methyl-5-(2-phosphooxyethyl)thiazole + 4-Amino-5-hydroxymethyl-2-methylpyrimidine diphosphate => Thiamin monophosphate. 4-Amino-5-hydroxymethyl-2-methylpyrimidine diphosphate + 4-Methyl-5-(2-phosphooxyethyl)thiazole <=> Diphosphate + Thiamin monophosphate (R03223, EC 2.5.1.3). Catalysed by thiamine-phosphate pyrophosphorylase: H0P51_03705.
- Menaquinone => Menaquinol. Menaquinone + H+ + NADH <=> Menaquinol + NAD+ (R02964, EC 1.6.5.2). Catalysed by NAD(P)H dehydrogenase (quinone): wrbA.
- NAD+ => NADP+. ATP + NAD+ <=> ADP + NADP+ (R00104, EC 2.7.1.23). Catalysed by NAD+ kinase: H0P51_13450.
- Dihydrofolate <=> Folate. Dihydrofolate + NAD+ <=> Folate + NADH + H+ (R02235, EC 1.5.1.3). Catalysed by dihydrofolate reductase: H0P51_10815.
- Folate => Tetrahydrofolate. Tetrahydrofolate + 2 NAD+ <=> Folate + 2 NADH + 2 H+ (R00937, EC 1.5.1.3). Catalysed by dihydrofolate reductase: H0P51_10815.
- Tetrahydrofolate <=> THF-L-glutamate. ATP + Tetrahydrofolate + L-Glutamate <=> ADP + Orthophosphate + THF-L-glutamate (R00942, EC 6.3.2.17). Catalysed by dihydrofolate synthase / folylpolyglutamate synthase: H0P51_19075.
- Folate => Tetrahydrofolate. Tetrahydrofolate + 2 NADP+ <=> Folate + 2 NADPH + 2 H+ (R00940, EC 1.5.1.3). Catalysed by dihydrofolate reductase: H0P51_10815.
- Dihydrofolate <=> Folate. Dihydrofolate + NADP+ <=> Folate + NADPH + H+ (R02236, EC 1.5.1.3). Catalysed by dihydrofolate reductase: H0P51_10815.
- 4-Amino-5-hydroxymethyl-2-methylpyrimidine => 4-Amino-2-methyl-5-(phosphooxymethyl)pyrimidine. ATP + 4-Amino-5-hydroxymethyl-2-methylpyrimidine <=> ADP + 4-Amino-2-methyl-5-(phosphooxymethyl)pyrimidine (R03471, EC 2.7.1.49). Catalysed by hydroxymethylpyrimidine/phosphomethylpyrimidine kinase: thiD.
- Enzyme N6-(dihydrolipoyl)lysine <=> Enzyme N6-(lipoyl)lysine. Enzyme N6-(dihydrolipoyl)lysine + NAD+ <=> Enzyme N6-(lipoyl)lysine + NADH + H+ (R07618, EC 1.8.1.4). Catalysed by dihydrolipoyl dehydrogenase: lpdA (H0P51_04020), lpdA (H0P51_10300).
- L-Methionine => S-Adenosyl-L-methionine. Orthophosphate + Diphosphate + S-Adenosyl-L-methionine <=> ATP + L-Methionine + H2O (R00177, EC 2.5.1.6). Catalysed by S-adenosylmethionine synthetase: H0P51_11985.
- Nicotinamide => Nicotinate. Nicotinamide + H2O <=> Nicotinate + Ammonia (R01268, EC 3.5.1.19). Catalysed by nicotinamidase/pyrazinamidase: H0P51_16240.
- Nicotinate => Nicotinate D-ribonucleotide. Nicotinate D-ribonucleotide + Diphosphate + ADP + Orthophosphate <=> Nicotinate + 5-Phospho-alpha-D-ribose 1-diphosphate + ATP + H2O + H+ (R01724, EC 6.3.4.21). Catalysed by nicotinate phosphoribosyltransferase: H0P51_20285.
- Cob(I)alamin => Cobamide coenzyme. ATP + Cob(I)alamin <=> Triphosphate + Cobamide coenzyme (R01492, EC 2.5.1.17). Catalysed by cob(I)alamin adenosyltransferase: H0P51_20390; cob(I)alamin adenosyltransferase: cobO.
- L-Cysteine => [Enzyme]-S-sulfanylcysteine. [Enzyme]-cysteine + L-Cysteine <=> [Enzyme]-S-sulfanylcysteine + L-Alanine (R07460, EC 2.8.1.7). Catalysed by cysteine desulfurase: H0P51_09255.
- Reduced FMN => Dimethylbenzimidazole. Reduced FMN + Oxygen <=> Dimethylbenzimidazole + D-Erythrose 4-phosphate + H2O (R09083, EC 1.13.11.79). Catalysed by 5,6-dimethylbenzimidazole synthase: bluB (H0P51_03095).
- 7,8-Dihydrobiopterin => Tetrahydrobiopterin. Tetrahydrobiopterin + NADP+ <=> 7,8-Dihydrobiopterin + NADPH + H+ (R11765, EC 1.5.1.3). Catalysed by dihydrofolate reductase: H0P51_10815.
- THF-polyglutamate <=> THF-polyglutamate. ATP + THF-polyglutamate(n) + L-Glutamate <=> ADP + Orthophosphate + THF-polyglutamate(n+1) (R04241, EC 6.3.2.17). Catalysed by dihydrofolate synthase / folylpolyglutamate synthase: H0P51_19075.

[Modules complete in this genome]
- Adenine ribonucleotide biosynthesis, IMP => ADP,ATP (M00049)
- Pyrimidine ribonucleotide biosynthesis, UMP => UDP/UTP,CDP/CTP (M00052)
- NAD biosynthesis, aspartate => quinolinate => NAD (M00115)
- Pantothenate biosynthesis, valine/L-aspartate => pantothenate (M00119)
- Coenzyme A biosynthesis, pantothenate => CoA (M00120)
- Cobalamin biosynthesis, cobyrinate a,c-diamide => cobalamin (M00122)
- Biotin biosynthesis, pimeloyl-ACP/CoA => biotin (M00123)
- Siroheme biosynthesis, glutamyl-tRNA => siroheme (M00846)
- Lipoic acid biosynthesis, plants and bacteria, octanoyl-ACP => dihydrolipoyl-E2/H (M00881)
- Heme biosynthesis, bacteria, glutamyl-tRNA => coproporphyrin III => heme (M00926)
- Pyridoxal phosphate biosynthesis, R5P + glyceraldehyde-3P + glutamine => pyridoxal-P (M00916)
